Chloroalkane and chloroalkene degradation in Lactobacillus acidophilus
Subsystem of Lactobacillus acidophilus strain KLDS 1.0901 (Tjmoutinho/Lactobacillus), a genome-scale metabolic model of Lactobacillus acidophilus. It holds 3 reactions and 3 genes.
The model file names no subsystems; reactions are grouped by the subsystem or pathway that their identifiers have in BiGG, VMH, KEGG or MetaCyc, so a group may be only a fragment of its pathway.

- NAD + trans-3-Chloro-2-propene-1-ol <-> NADH + H+ + 3-Chloroallyl aldehyde in the cytosol. trans-3-Chloro-2-propene-1-ol:NAD+ oxidoreductase (EC 1.1.1.1), encoded by 1579__SBML_DOT1SBML_DOT__peg_._1515 or 1579__SBML_DOT1SBML_DOT__peg_._891.
- NAD + cis-3-Chloro-2-propene-1-ol <-> NADH + H+ + cis-3-Chloroallyl aldehyde in the cytosol. cis-3-Chloro-2-propene-1-ol:NAD+ oxidoreductase (EC 1.1.1.1), encoded by 1579__SBML_DOT1SBML_DOT__peg_._1515 or 1579__SBML_DOT1SBML_DOT__peg_._891.
- H2O + Dichloromethane <-> Formaldehyde + 2 H+ + 2 Cl- in the cytosol. dichloromethane chloride-lyase (adding H2O; chloride-hydrolysing; formaldehyde-forming) (EC 4.5.1.3), encoded by 1579__SBML_DOT1SBML_DOT__peg_._1338.